One subsystem of Streptococcus_pyogenes_M1_GAS_SEED_model (yw595/SEED), a genome-scale metabolic model of Streptococcus pyogenes M1 GAS: 4 reactions and 4 genes.
The model file names no subsystems; reactions are grouped by the subsystem or pathway that their identifiers have in BiGG, VMH, KEGG or MetaCyc, so a group may be only a fragment of its pathway.

reaction | equation | compartment | EC | gene rule | PMID
ATP:acetate phosphotransferase | ATP + Acetate + H+ ⇌ ADP + Acetylphosphate | cytosol | 2.7.2.15 | peg.83 | -
Orthophosphate:oxaloacetate carboxyl-lyase (phosphorylating) | Phosphate + Oxaloacetate + 2 H+ ⇌ H2O + CO2 + Phosphoenolpyruvate | cytosol | 4.1.1.31 | peg.440 | -
Ethanol:NAD+ oxidoreductase | NAD + Ethanol ⇌ NADH + H+ + Acetaldehyde | cytosol | 1.1.1.1 | peg.1779 and peg.34 | -
acetaldehyde:NAD+ oxidoreductase (CoA-acetylating) | NAD + CoA + Acetaldehyde ⇌ NADH + Acetyl-CoA + H+ | cytosol | 1.2.1.10 | peg.1779 | -

Subsystem: Fermentations: Mixed acid